One subsystem of AGORA2 Staphylococcus aureus M0075, a genome-scale metabolic model of Staphylococcus aureus M0075, version 2.01: 5 reactions and 7 genes.

- Acetoacetate + ATP + CoA => Acetoacetyl-CoA + AMP + Diphosphate in the cytosol. Acetoacetyl Coenzyme A:Acetate Coa-Transferase (EC 6.2.1.16), encoded by unknown gene and (I889_RS14400 or I889_RS16035 or I889_RS14130).
- 2-Oxobutanoate + CoA => Formate + Propanoyl-CoA in the cytosol. 2-Oxobutanoate formate lyase (EC 2.3.1.54), encoded by I889_RS14360.
- phosphate + Propanoyl-CoA => CoA + Propanoyl phosphate in the cytosol. Phosphate acetyltransferase (EC 2.3.1.8), encoded by I889_RS16100.
- ADP + Propanoyl phosphate <=> ATP + Propionate in the cytosol. Propionate kinase (EC 2.7.2.1), encoded by I889_RS07970.
- ATP + CoA + Propionate => ADP + phosphate + Propanoyl-CoA in the cytosol. Acetate Coenzyme A Ligase (ADP-Forming) (EC 6.2.1.13), encoded by unknown gene and I889_RS08080.

Genes: I889_RS14400, I889_RS16035, I889_RS14130, I889_RS08080, I889_RS14360, I889_RS07970, I889_RS16100

Subsystem: Propanoate metabolism